bin25_IDBA_re-assembly_contigs.fa_assembly.RAST.mdl (vicru93/Community-scale-metabolic-modelling-in-AD): Ubiquinone and other terpenoid-quinone biosynthesis
Organism: an organism or community that the file does not name
11 reactions and 5 genes.
The model file names no subsystems; reactions are grouped by the subsystem or pathway that their identifiers have in BiGG, VMH, KEGG or MetaCyc, so a group may be only a fragment of its pathway.

- 2-Oxoglutarate + L-Tyrosine <-> L-Glutamate + p-hydroxyphenylpyruvate in the cytosol. L-Tyrosine:2-oxoglutarate aminotransferase (EC 2.6.1.5, 2.6.1.57, 2.6.1.1, 2.6.1.9), encoded by (bin25_IDBA_re-assembly_contigs.fa_assembly.RAST.CDS.2185 and bin25_IDBA_re-assembly_contigs.fa_assembly.RAST.CDS.521 and bin25_IDBA_re-assembly_contigs.fa_assembly.RAST.CDS.521_mRNA) or bin25_IDBA_re-assembly_contigs.fa_assembly.RAST.CDS.2185 or (bin25_IDBA_re-assembly_contigs.fa_assembly.RAST.CDS.514 and bin25_IDBA_re-assembly_contigs.fa_assembly.RAST.CDS.514_mRNA).
- Chorismate -> 4-Hydroxybenzoate + Pyruvate in the cytosol. chorismate pyruvate-lyase (4-hydroxybenzoate-forming) (EC 4.1.3.40), no gene assigned.
- 4-Hydroxybenzoate + Farnesylfarnesylgeraniol -> 3-Octaprenyl-4-hydroxybenzoate + PPi + H+ in the cytosol. all-trans-octaprenyl-diphosphate:4-hydroxybenzoate 3-octaprenyltransferase (EC 2.5.1.-, 2.5.1.39), no gene assigned.
- H+ + 3-Octaprenyl-4-hydroxybenzoate -> CO2 + 2-Octaprenylphenol in the cytosol. 3-octaprenyl-4-hydroxybenzoate carboxy-lyase (EC 4.1.1.-), no gene assigned.
- Chorismate -> Isochorismate in the cytosol. Chorismate hydroxymutase (EC 5.4.99.6, 5.4.4.2), no gene assigned.
- Isochorismate + 2-Oxoglutarate + H+ -> CO2 + 2-Succinyl-5-enolpyruvyl-6-hydroxy-3-cyclohexene-1-carboxylate in the cytosol. 2-succinyl-5-enolpyruvyl-6-hydroxy-3-cyclohexene-1-carboxylate synthase (EC 2.2.1.9), no gene assigned.
- 2-Succinyl-5-enolpyruvyl-6-hydroxy-3-cyclohexene-1-carboxylate -> SHCHC + Pyruvate in the cytosol. 2-succinyl-6-hydroxy-2,4-cyclohexadiene-1-carboxylate synthase (EC 4.2.99.20), no gene assigned.
- SHCHC -> H2O + Succinylbenzoate in the cytosol. (1R,6R)-6-hydroxy-2-succinylcyclohexa-2,4-diene-1-carboxylate hydrolyase (2-succinylbenzoate-forming) (EC 4.2.1.113), no gene assigned.
- Succinylbenzoate + ATP + CoA -> PPi + AMP + H+ + Succinylbenzoyl-CoA in the cytosol. O-Succinylbenzoate:CoA ligase (AMP-forming) (EC 6.2.1.26), no gene assigned.
- Succinylbenzoyl-CoA -> CoA + 1-4-Dihydroxy-2-naphthoate in the cytosol. O-Succinylbenzoyl-CoA 1,4-dihydroxy-2-naphthoate-lyase (EC 4.1.3.36), no gene assigned.
- S-Adenosyl-L-methionine + 2-Octaprenyl-6-hydroxyphenol -> S-Adenosyl-homocysteine + H+ + 2-Octaprenyl-6-methoxyphenol in the cytosol. S-adenosyl-L-methionine:3-(all-trans-octaprenyl)benzene-1,2-diol 2-O-methyltransferase (EC 2.1.1.222), no gene assigned.

Genes: bin25_IDBA_re-assembly_contigs.fa_assembly.RAST.CDS.2185, bin25_IDBA_re-assembly_contigs.fa_assembly.RAST.CDS.521, bin25_IDBA_re-assembly_contigs.fa_assembly.RAST.CDS.521_mRNA, bin25_IDBA_re-assembly_contigs.fa_assembly.RAST.CDS.514, bin25_IDBA_re-assembly_contigs.fa_assembly.RAST.CDS.514_mRNA